Membrane Lipid Metabolism in Klebsiella pneumoniae subsp. pneumoniae MGH 78578
Subsystem of model (mjenior/Klebsiella_2021), a genome-scale metabolic model of Klebsiella pneumoniae subsp. pneumoniae MGH 78578. It holds 4 reactions and 9 genes.
The model file names no subsystems; reactions are grouped by the subsystem or pathway that their identifiers have in BiGG, VMH, KEGG or MetaCyc, so a group may be only a fragment of its pathway.

1. Acetyl-CoA carboxylase, EC 6.4.1.2
   Acetyl-CoA + ATP C10H12N5O13P3 + Bicarbonate => ADP C10H12N5O10P2 + H+ + Malonyl CoA C24H33N7O19P3S + Phosphate  (cytosol)
   Genes: accD [KPN_02706] and accC [KPN_03665] and accA [KPN_00198] and accB [KPN_03664]

2. Malonyl-CoA-ACP transacylase, EC 2.3.1.85, 2.3.1.86, 2.3.1.0, 2.3.1.39, 2.3.1.-
   Acyl carrier protein + Malonyl CoA C24H33N7O19P3S => CoA + Malonyl-[acyl-carrier protein]  (cytosol)
   Genes: acpP [KPN_01092] and fabD [KPN_01090]

3. Beta-ketoacyl-ACP synthase, EC 2.3.1.180, 2.3.1.85, 2.3.1.86, 2.3.1.179, 2.3.1.-, 2.3.1.41
   Acetyl-ACP + H+ + Malonyl-[acyl-carrier protein] => Acyl carrier protein + Acetoacetyl-ACP + CO2  (cytosol)
   Genes: fabF [KPN_01093] or fabB [KPN_02713]

4. Acetyl-CoA ACP transacylase, EC 2.3.1.180, 2.3.1.85, 2.3.1.86, 2.3.1.179, 2.3.1.-, 2.3.1.38, 2.3.1.41
   Acyl carrier protein + Acetyl-CoA => Acetyl-ACP + CoA  (cytosol)
   Genes: acpP [KPN_01092] and fabH [KPN_01089]

Genes: acpP, fabH, accD, accC, accA, accB, fabF, fabB, fabD